acrylonitrile degradation I in an organism or community that the file does not name
Subsystem of azospira_genomic (mishakula-group/community_sampling), a genome-scale metabolic model of an organism or community that the file does not name. It holds 6 reactions and 1 gene.
The model file names no subsystems; reactions are grouped by the subsystem or pathway that their identifiers have in BiGG, VMH, KEGG or MetaCyc, so a group may be only a fragment of its pathway.

1. Acetamide amidohydrolase (oryzae_AMID4_oryzae_c), EC 3.5.1.4
   H2O0 [oryzae_c] + Acetamide0 [oryzae_c] + 0.01 oryzae_AMID4_oryzae_c upper bound [fraction_reaction] → NH30 [oryzae_c] + Acetate0 [oryzae_c]
   Genes: oryzae_NC_016616_1_901104_899641

2. 2-phenylacetamide amidohydrolase (oryzae_AMID2_oryzae_c), EC 3.5.1.4
   H2O0 [oryzae_c] + H+0 [oryzae_c] + 2-Phenylacetamide0 [oryzae_c] + 0.01 oryzae_AMID2_oryzae_c upper bound [fraction_reaction] → NH30 [oryzae_c] + PACT0 [oryzae_c]
   Genes: oryzae_NC_016616_1_901104_899641

3. Indole-3-acetamide amidohydrolase (oryzae_AMID3_oryzae_c), EC 3.5.1.4
   H2O0 [oryzae_c] + Indole-3-acetamide0 [oryzae_c] + 0.01 oryzae_AMID3_oryzae_c upper bound [fraction_reaction] → NH30 [oryzae_c] + Indoleacetate0 [oryzae_c]
   Genes: oryzae_NC_016616_1_901104_899641

4. 4-Guanidinobutanamide amidohydrolase (oryzae_AMID_oryzae_c), EC 3.5.1.4
   H2O0 [oryzae_c] + 4-Guanidinobutanamide0 [oryzae_c] + 0.01 oryzae_AMID_oryzae_c upper bound [fraction_reaction] → NH30 [oryzae_c] + 4-Guanidinobutanoate0 [oryzae_c]
   Genes: oryzae_NC_016616_1_901104_899641

5. Acylamide aminohydrolase (oryzae_rxn03869_oryzae_c0_oryzae_c), EC 3.5.1.4
   H2O0 [oryzae_c] + Benzamide0 [oryzae_c] + 0.01 oryzae_rxn03869_oryzae_c0_oryzae_c upper bound [fraction_reaction] → NH30 [oryzae_c] + Benzoate0 [oryzae_c]
   Genes: oryzae_NC_016616_1_901104_899641

6. Nicotinamidase (oryzae_rxn38279_oryzae_c0_oryzae_c), EC 3.5.1.4
   H2O0 [oryzae_c] + Nicotinamide0 [oryzae_c] + 0.01 oryzae_rxn38279_oryzae_c0_oryzae_c upper bound [fraction_reaction] → NH30 [oryzae_c] + Niacin0 [oryzae_c]
   Genes: oryzae_NC_016616_1_901104_899641